One subsystem of SRR9205836.asm1 (Gibbons-Lab/2021_microbiome_course_data), a genome-scale metabolic model of an organism or community that the file does not name: 5 reactions and 8 genes.
The model file names no subsystems; reactions are grouped by the subsystem or pathway that their identifiers have in BiGG, VMH, KEGG or MetaCyc, so a group may be only a fragment of its pathway.

1. Acyl-CoA dehydrogenase (butanoyl-CoA), EC 1.3.1.44, 1.3.1.9, 1.3.99.2
   Crotonoyl-CoA + H+ + NADH => Butanoyl-CoA + NAD+  (cytosol)
   Genes: k141_43_28
   KEGG R01171; MetaNetX MNXR95305

2. Acyl-CoA dehydrogenase (hexanoyl-CoA), EC 1.3.1.44
   H+ + Trans-Hex-2-enoyl-CoA + NADH <=> Hexanoyl-CoA (n-C6:0CoA) + NAD+  (cytosol)
   Genes: k141_43_28
   MetaNetX MNXR95308

3. Acyl-CoA dehydrogenase (octanoyl-CoA), EC 1.3.99.3
   NAD+ + Octanoyl-CoA (n-C8:0CoA) <=> H+ + NADH + Trans-Oct-2-enoyl-CoA  (cytosol)
   Genes: k141_43_28
   MetaNetX MNXR95310

4. Fatty acid  CoA ligase  tetradecanoate
   ATP + CoA + Tetradecanoate (n-C14:0) => AMP + Diphosphate + Tetradecanoyl-CoA (n-C14:0CoA)  (cytosol)
   Genes: k141_11_51 or k141_41_16 or k141_41_616 or k141_44_195 or k141_60_369 or k141_8_114 or k141_9_77
   MetaNetX MNXR99145

5. Acyl-CoA dehydrogenase (tetradecanoyl-CoA), EC 1.3.99.3
   NAD+ + Tetradecanoyl-CoA (n-C14:0CoA) <=> H+ + NADH + Trans-Tetradec-2-enoyl-CoA  (cytosol)
   Genes: k141_43_28
   MetaNetX MNXR95315

Subsystem: Fatty Acid Degradation